A KEGG organism pathway
Organism: Legionella pneumophila subsp. pneumophila ATCC 43290 (serogroup 12) (Prokaryotes > Bacteria > other Gammaproteobacteria > Legionella)
Derived from the reference map by orthology, which does not show that the pathway is active here.

Reactions
D-Glucose 1-phosphate => dTDP-glucose. dTTP + D-Glucose 1-phosphate <=> Diphosphate + dTDP-glucose (R02328, EC 2.7.7.24). Catalysed by glucose-1-phosphate thymidylyltransferase: lp12_0774.
dTDP-glucose => dTDP-4-oxo-6-deoxy-D-glucose. dTDP-glucose <=> dTDP-4-oxo-6-deoxy-D-glucose + H2O (R06513, EC 4.2.1.46). Catalysed by dTDP-glucose 4,6-dehydratase: lp12_0771.

This pathway is Acarbose and validamycin biosynthesis - Legionella pneumophila subsp. pneumophila ATCC 43290 (serogroup 12).
KEGG pathway lpe00525
Class: Metabolism > Biosynthesis of other secondary metabolites
